# 2-Oxocarboxylic acid metabolism - Radiobacillus kanasensis
KEGG pathway rax01210
Organism: Radiobacillus kanasensis (Prokaryotes > Bacteria > Bacilli > Radiobacillus)
Projected from a reference pathway through KEGG orthologs, so not all of it need apply to this organism.
Class: Pathway map

2-Oxocarboxylic acids, also called 2-oxo acids and alpha-keto acids, are the most elementary set of metabolites that includes pyruvate (2-oxopropanoate), 2-oxobutanoate, oxaloacetate (2-oxosuccinate) and 2-oxoglutarate. This diagram illustrates the architecture of chain extension and modification reaction modules for 2-oxocarboxylic acids. The chain extension module RM001 is a tricarboxylic pathway where acetyl-CoA derived carbon is used to extend the chain length by one. The chain modification modules RM002 (including RM032) and RM033, together with a reductive amination step (RC00006 or RC00036), generate basic and branched-chain amino acids, respectively. The modification module RM030 is used in the biosynthesis of glucosinolates, a class of plant secondary metabolites, for conversion to oxime followed by addition of thio-glucose moiety. Furthermore, the chain extension from 2-oxoadipate to 2-oxosuberate is followed by coenzyme B biosynthesis in methonogenic archaea.

## Valine/isoleucine biosynthesis, pyruvate => valine / 2-oxobutanoate => isoleucine (module M00019, complete in this genome)
Step 1: Pyruvate => (S)-2-Acetolactate. (S)-2-Acetolactate + CO2 <=> 2 Pyruvate (R00226, EC 2.2.1.6). Catalysed by acetolactate synthase I/II/III large subunit: KO561_04340, ilvB (KO561_07835); acetolactate synthase I/III small subunit: ilvN (KO561_07830).
Step 2: (S)-2-Acetolactate <=> 3-Hydroxy-3-methyl-2-oxobutanoic acid (R05071, EC 1.1.1.86). Catalysed by ketol-acid reductoisomerase: ilvC (KO561_07825).
Step 3: 3-Hydroxy-3-methyl-2-oxobutanoic acid => (R)-2,3-Dihydroxy-3-methylbutanoate. (R)-2,3-Dihydroxy-3-methylbutanoate + NADP+ <=> 3-Hydroxy-3-methyl-2-oxobutanoic acid + NADPH + H+ (R04440, EC 1.1.1.86). Catalysed by ketol-acid reductoisomerase: ilvC.
* Alternative to steps 2-3: (S)-2-Acetolactate => (R)-2,3-Dihydroxy-3-methylbutanoate. (R)-2,3-Dihydroxy-3-methylbutanoate + NADP+ <=> (S)-2-Acetolactate + NADPH + H+ (R04439, EC 1.1.1.86). Catalysed by ketol-acid reductoisomerase: ilvC.
Step 4: (R)-2,3-Dihydroxy-3-methylbutanoate => 3-Methyl-2-oxobutanoic acid. (R)-2,3-Dihydroxy-3-methylbutanoate <=> 3-Methyl-2-oxobutanoic acid + H2O (R04441, EC 4.2.1.9). Catalysed by dihydroxy-acid dehydratase: ilvD (KO561_07840).
Step 5: 3-Methyl-2-oxobutanoic acid <=> L-Valine. L-Valine + 2-Oxoglutarate <=> 3-Methyl-2-oxobutanoic acid + L-Glutamate (R01214, EC 2.6.1.42). Catalysed by branched-chain amino acid aminotransferase: ilvE (KO561_07845), KO561_09655.
Step 6: New starting compound: 2-Oxobutanoate => (S)-2-Aceto-2-hydroxybutanoate. Pyruvate + 2-Oxobutanoate <=> (S)-2-Aceto-2-hydroxybutanoate + CO2 (R08648, EC 2.2.1.6). Catalysed by acetolactate synthase I/II/III large subunit: KO561_04340, ilvB; acetolactate synthase I/III small subunit: ilvN.
Step 7: (S)-2-Aceto-2-hydroxybutanoate <=> (R)-3-Hydroxy-3-methyl-2-oxopentanoate (R05069, EC 1.1.1.86). Catalysed by ketol-acid reductoisomerase: ilvC.
Step 8: (R)-3-Hydroxy-3-methyl-2-oxopentanoate => (R)-2,3-Dihydroxy-3-methylpentanoate. (R)-2,3-Dihydroxy-3-methylpentanoate + NADP+ <=> (R)-3-Hydroxy-3-methyl-2-oxopentanoate + NADPH + H+ (R05068, EC 1.1.1.86). Catalysed by ketol-acid reductoisomerase: ilvC.
Step 9: (R)-2,3-Dihydroxy-3-methylpentanoate => (S)-3-Methyl-2-oxopentanoic acid. (R)-2,3-Dihydroxy-3-methylpentanoate <=> (S)-3-Methyl-2-oxopentanoic acid + H2O (R05070, EC 4.2.1.9). Catalysed by dihydroxy-acid dehydratase: ilvD.
Step 10: (S)-3-Methyl-2-oxopentanoic acid <=> L-Isoleucine. L-Isoleucine + 2-Oxoglutarate <=> (S)-3-Methyl-2-oxopentanoic acid + L-Glutamate (R02199, EC 2.6.1.42). Catalysed by branched-chain amino acid aminotransferase: ilvE, KO561_09655.

## Citrate cycle, first carbon oxidation, oxaloacetate => 2-oxoglutarate (module M00010, complete in this genome)
Step 1: Oxaloacetate + Acetyl-CoA => Citrate. Citrate + CoA <=> Acetyl-CoA + H2O + Oxaloacetate (R00351, EC 2.3.3.1, 2.3.3.5). Catalysed by citrate synthase: KO561_01645, citZ (KO561_12425).
Step 2: Citrate => Isocitrate. Citrate <=> cis-Aconitate + H2O (R01325, EC 4.2.1.3). Catalysed by aconitate hydratase: KO561_06625, acnA (KO561_09460). Then: Isocitrate <=> cis-Aconitate + H2O (R01900, EC 4.2.1.3). Catalysed by aconitate hydratase: KO561_06625, acnA. Alternatively: Citrate <=> Isocitrate (R01324, EC 4.2.1.3). Catalysed by aconitate hydratase: KO561_06625, acnA.
Step 3: Isocitrate => 2-Oxoglutarate. Isocitrate + NADP+ <=> Oxalosuccinate + NADPH + H+ (R01899, EC 1.1.1.42). Catalysed by isocitrate dehydrogenase: icd (KO561_12420). Then: Oxalosuccinate <=> 2-Oxoglutarate + CO2 (R00268, EC 1.1.1.42). Catalysed by isocitrate dehydrogenase: icd. Alternatively: Isocitrate + NADP+ <=> 2-Oxoglutarate + CO2 + NADPH + H+ (R00267, EC 1.1.1.42). Catalysed by isocitrate dehydrogenase: icd.

## Ornithine biosynthesis, glutamate => ornithine (module M00028, complete in this genome)
Step 1: L-Glutamate => N-Acetyl-L-glutamate. Acetyl-CoA + L-Glutamate <=> CoA + N-Acetyl-L-glutamate (R00259, EC 2.3.1.1). Catalysed by glutamate N-acetyltransferase / amino-acid N-acetyltransferase: argJ (KO561_18395).
Step 2: N-Acetyl-L-glutamate => N-Acetyl-L-glutamate 5-phosphate. ATP + N-Acetyl-L-glutamate <=> ADP + N-Acetyl-L-glutamate 5-phosphate (R02649, EC 2.7.2.8). Catalysed by acetylglutamate kinase: argB (KO561_18390).
Step 3: N-Acetyl-L-glutamate 5-phosphate => N-Acetyl-L-glutamate 5-semialdehyde. N-Acetyl-L-glutamate 5-semialdehyde + Orthophosphate + NADP+ <=> N-Acetyl-L-glutamate 5-phosphate + NADPH + H+ (R03443, EC 1.2.1.38). Catalysed by N-acetyl-gamma-glutamyl-phosphate reductase: argC (KO561_18400).
Step 4: N-Acetyl-L-glutamate 5-semialdehyde => N-Acetylornithine. N-Acetylornithine + 2-Oxoglutarate <=> N-Acetyl-L-glutamate 5-semialdehyde + L-Glutamate (R02283, EC 2.6.1.11). Catalysed by acetylornithine/N-succinyldiaminopimelate aminotransferase: KO561_18385.
Step 5: N-Acetylornithine => L-Ornithine. N-Acetylornithine + L-Glutamate <=> L-Ornithine + N-Acetyl-L-glutamate (R02282, EC 2.3.1.35). Catalysed by glutamate N-acetyltransferase / amino-acid N-acetyltransferase: argJ.

## Leucine biosynthesis, 2-oxoisovalerate => 2-oxoisocaproate (module M00432, complete in this genome)
Step 1: 3-Methyl-2-oxobutanoic acid + Acetyl-CoA => alpha-Isopropylmalate. alpha-Isopropylmalate + CoA <=> Acetyl-CoA + 3-Methyl-2-oxobutanoic acid + H2O (R01213, EC 2.3.3.13). Catalysed by 2-isopropylmalate synthase: KO561_07820.
Step 2: alpha-Isopropylmalate => (2R,3S)-3-Isopropylmalate. alpha-Isopropylmalate <=> 2-Isopropylmaleate + H2O (R03968, EC 4.2.1.33). Catalysed by 3-isopropylmalate/(R)-2-methylmalate dehydratase large subunit: leuC (KO561_07810); 3-isopropylmalate/(R)-2-methylmalate dehydratase small subunit: leuD (KO561_07805). Then: (2R,3S)-3-Isopropylmalate <=> 2-Isopropylmaleate + H2O (R04001, EC 4.2.1.33). Catalysed by 3-isopropylmalate/(R)-2-methylmalate dehydratase large subunit: leuC; 3-isopropylmalate/(R)-2-methylmalate dehydratase small subunit: leuD.
Step 3: (2R,3S)-3-Isopropylmalate => 4-Methyl-2-oxopentanoate. (2R,3S)-3-Isopropylmalate + NAD+ <=> (2S)-2-Isopropyl-3-oxosuccinate + NADH + H+ (R04426, EC 1.1.1.85). Catalysed by 3-isopropylmalate dehydrogenase: leuB (KO561_07815). Then: 4-Methyl-2-oxopentanoate + CO2 <=> (2S)-2-Isopropyl-3-oxosuccinate (R01652). Non-enzymatic.

## Ectoine biosynthesis, aspartate => ectoine (module M00033, complete in this genome)
Step 1: L-Aspartate => 4-Phospho-L-aspartate. ATP + L-Aspartate <=> ADP + 4-Phospho-L-aspartate (R00480, EC 2.7.2.4). Catalysed by aspartate kinase: dapG (KO561_09150), KO561_10830.
Step 2: 4-Phospho-L-aspartate => L-Aspartate 4-semialdehyde. L-Aspartate 4-semialdehyde + Orthophosphate + NADP+ <=> 4-Phospho-L-aspartate + NADPH + H+ (R02291, EC 1.2.1.11). Catalysed by aspartate-semialdehyde dehydrogenase: asd (KO561_09145).
Step 3: L-Aspartate 4-semialdehyde => L-2,4-Diaminobutanoate. L-Glutamate + L-Aspartate 4-semialdehyde <=> 2-Oxoglutarate + L-2,4-Diaminobutanoate (R06977, EC 2.6.1.76). Catalysed by diaminobutyrate-2-oxoglutarate transaminase: ectB (KO561_01565).
Step 4: L-2,4-Diaminobutanoate => N(gamma)-Acetyldiaminobutyrate. L-2,4-Diaminobutanoate + Acetyl-CoA <=> N(gamma)-Acetyldiaminobutyrate + CoA (R06978, EC 2.3.1.178). Catalysed by L-2,4-diaminobutyric acid acetyltransferase: ectA (KO561_01570).
Step 5: N(gamma)-Acetyldiaminobutyrate => Ectoine. N(gamma)-Acetyldiaminobutyrate <=> H2O + Ectoine (R06979, EC 4.2.1.108). Catalysed by L-ectoine synthase: KO561_01560.

## Isoleucine biosynthesis, pyruvate => 2-oxobutanoate (module M00535, partly present)
Step 1: Pyruvate => (R)-2-Methylmalate. Reaction R07399. No gene is listed for this step.
Step 2: (R)-2-Methylmalate => 2-Methylmaleate. (R)-2-Methylmalate <=> 2-Methylmaleate + H2O (R03896, EC 4.2.1.35). Catalysed by 3-isopropylmalate/(R)-2-methylmalate dehydratase large subunit: leuC; 3-isopropylmalate/(R)-2-methylmalate dehydratase small subunit: leuD.
Step 3: 2-Methylmaleate => D-erythro-3-Methylmalate. 2-Methylmaleate + H2O <=> D-erythro-3-Methylmalate (R03898, EC 4.2.1.35). Catalysed by 3-isopropylmalate/(R)-2-methylmalate dehydratase large subunit: leuC; 3-isopropylmalate/(R)-2-methylmalate dehydratase small subunit: leuD.
Step 4: D-erythro-3-Methylmalate => 2-Oxobutanoate. 2-Oxobutanoate + CO2 + NADH + H+ <=> D-erythro-3-Methylmalate + NAD+ (R00994, EC 1.1.1.85). Catalysed by 3-isopropylmalate dehydrogenase: leuB.

## Further reactions
* Links 2-Oxoglutarate + L-Phenylalanine and L-Glutamate + Phenylpyruvate. L-Phenylalanine + 2-Oxoglutarate <=> Phenylpyruvate + L-Glutamate (R00694, EC 2.6.1.1). Catalysed by aspartate aminotransferase: KO561_10185.
* Links 2-Oxoglutarate + L-Tyrosine and L-Glutamate + 3-(4-Hydroxyphenyl)pyruvate. L-Tyrosine + 2-Oxoglutarate <=> 3-(4-Hydroxyphenyl)pyruvate + L-Glutamate (R00734, EC 2.6.1.1). Catalysed by aspartate aminotransferase: KO561_10185.
* 2-Oxoglutarate => Succinyl-CoA. 2-Oxoglutarate + CoA + NAD+ <=> Succinyl-CoA + CO2 + NADH + H+ (R08549, EC 1.2.1.105). Catalysed by 2-oxoglutarate dehydrogenase E1 component: KO561_05090; dihydrolipoyl dehydrogenase: lpdA (KO561_08120), lpdA (KO561_10800), lpdA (KO561_15595); 2-oxoglutarate dehydrogenase E2 component (dihydrolipoamide succinyltransferase): odhB (KO561_05095).
* 2-Oxoadipate => Glutaryl-CoA. 2-Oxoadipate + CoA + NAD+ <=> Glutaryl-CoA + CO2 + NADH + H+ (R01933, EC 1.2.1.-). Catalysed by dihydrolipoyl dehydrogenase: lpdA; 2-oxoglutarate dehydrogenase E2 component (dihydrolipoamide succinyltransferase): odhB.
* Pyruvate => Acetyl-CoA. Pyruvate + CoA + NAD+ <=> Acetyl-CoA + CO2 + NADH + H+ (R00209, EC 1.2.1.104). Catalysed by pyruvate dehydrogenase E1 component subunit alpha: pdhA (KO561_02950), pdhA (KO561_08105); pyruvate dehydrogenase E1 component subunit beta: KO561_08110; dihydrolipoyl dehydrogenase: lpdA; pyruvate dehydrogenase E2 component (dihydrolipoyllysine-residue acetyltransferase): KO561_08115, KO561_15600.
* 3-Methyl-2-oxobutanoic acid => 2-Methylpropanoyl-CoA. 3-Methyl-2-oxobutanoic acid + CoA + NAD+ <=> 2-Methylpropanoyl-CoA + CO2 + NADH + H+ (R01210, EC 1.2.1.25). Catalysed by 2-oxoisovalerate dehydrogenase E1 component subunit alpha: KO561_10795; 2-oxoisovalerate dehydrogenase E1 component subunit beta: KO561_10790; dihydrolipoyl dehydrogenase: lpdA; 2-oxoisovalerate dehydrogenase E2 component (dihydrolipoyl transacylase): KO561_10785.
* 2-Oxobutanoate <=> (S)-2-Aminobutanoate. (S)-2-Aminobutanoate + 2-Oxoglutarate <=> 2-Oxobutanoate + L-Glutamate (R10991, EC 2.6.1.42). Catalysed by branched-chain amino acid aminotransferase: ilvE, KO561_09655.
* (S)-3-Methyl-2-oxopentanoic acid => (S)-2-Methylbutanoyl-CoA. (S)-3-Methyl-2-oxopentanoic acid + CoA + NAD+ <=> (S)-2-Methylbutanoyl-CoA + CO2 + NADH + H+ (R03171, EC 1.2.1.25). Catalysed by 2-oxoisovalerate dehydrogenase E1 component subunit alpha: KO561_10795; 2-oxoisovalerate dehydrogenase E1 component subunit beta: KO561_10790; dihydrolipoyl dehydrogenase: lpdA; 2-oxoisovalerate dehydrogenase E2 component (dihydrolipoyl transacylase): KO561_10785.
* Oxaloacetate <=> L-Aspartate. L-Aspartate + 2-Oxoglutarate <=> Oxaloacetate + L-Glutamate (R00355, EC 2.6.1.1). Catalysed by aspartate aminotransferase: KO561_10185.
* alpha-Isopropylmalate => (2R,3S)-3-Isopropylmalate. (2R,3S)-3-Isopropylmalate <=> alpha-Isopropylmalate (R10170, EC 4.2.1.33). Catalysed by 3-isopropylmalate/(R)-2-methylmalate dehydratase large subunit: leuC; 3-isopropylmalate/(R)-2-methylmalate dehydratase small subunit: leuD.
* (2R,3S)-3-Isopropylmalate => 4-Methyl-2-oxopentanoate. (2R,3S)-3-Isopropylmalate + NAD+ <=> 4-Methyl-2-oxopentanoate + CO2 + NADH + H+ (R10052, EC 1.1.1.85). Catalysed by 3-isopropylmalate dehydrogenase: leuB.
* 4-Methyl-2-oxopentanoate <=> L-Leucine. L-Leucine + 2-Oxoglutarate <=> 4-Methyl-2-oxopentanoate + L-Glutamate (R01090, EC 2.6.1.42). Catalysed by branched-chain amino acid aminotransferase: ilvE, KO561_09655.
* 4-Methyl-2-oxopentanoate => 3-Methylbutanoyl-CoA. 4-Methyl-2-oxopentanoate + CoA + NAD+ <=> 3-Methylbutanoyl-CoA + CO2 + NADH + H+ (R01651, EC 1.2.1.25). Catalysed by 2-oxoisovalerate dehydrogenase E1 component subunit alpha: KO561_10795; 2-oxoisovalerate dehydrogenase E1 component subunit beta: KO561_10790; dihydrolipoyl dehydrogenase: lpdA; 2-oxoisovalerate dehydrogenase E2 component (dihydrolipoyl transacylase): KO561_10785.
* 2-(2'-Methylthio)ethylmalic acid <=> 3-(2'-Methylthio)ethylmalic acid (R08620, EC 4.2.1.170). Catalysed by 3-isopropylmalate/(R)-2-methylmalate dehydratase large subunit: leuC.
* Links 2-Oxo-5-methylthiopentanoic acid and Homomethionine. 2-Oxo-5-methylthiopentanoic acid + L-Amino acid <=> Homomethionine + 2-Oxo acid (R08622, EC 2.6.1.-). Catalysed by branched-chain amino acid aminotransferase: ilvE, KO561_09655.
* 2-(3'-Methylthio)propylmalic acid <=> 3-(3'-Methylthio)propylmalic acid (R08624, EC 4.2.1.170). Catalysed by 3-isopropylmalate/(R)-2-methylmalate dehydratase large subunit: leuC.
* Links 2-Oxo-6-methylthiohexanoic acid and Dihomomethionine. 2-Oxo-6-methylthiohexanoic acid + L-Amino acid <=> Dihomomethionine + 2-Oxo acid (R08626, EC 2.6.1.-). Catalysed by branched-chain amino acid aminotransferase: ilvE, KO561_09655.
* 2-(4'-Methylthio)butylmalic acid <=> 3-(4'-Methylthio)butylmalic acid (R08628, EC 4.2.1.170). Catalysed by 3-isopropylmalate/(R)-2-methylmalate dehydratase large subunit: leuC.
* 2-(5'-Methylthio)pentylmalic acid <=> 3-(5'-Methylthio)pentylmalic acid (R08634, EC 4.2.1.170). Catalysed by 3-isopropylmalate/(R)-2-methylmalate dehydratase large subunit: leuC.
* 2-(6'-Methylthio)hexylmalic acid <=> 3-(6'-Methylthio)hexylmalic acid (R08641, EC 4.2.1.170). Catalysed by 3-isopropylmalate/(R)-2-methylmalate dehydratase large subunit: leuC.
* 2-(7'-Methylthio)heptylmalic acid <=> 3-(7'-Methylthio)heptylmalic acid (R08645, EC 4.2.1.170). Catalysed by 3-isopropylmalate/(R)-2-methylmalate dehydratase large subunit: leuC.

## Modules complete in this genome
* Valine/isoleucine biosynthesis, pyruvate => valine / 2-oxobutanoate => isoleucine (M00019)
* Ornithine biosynthesis, glutamate => ornithine (M00028)
* Ectoine biosynthesis, aspartate => ectoine (M00033)
* Citrate cycle, first carbon oxidation, oxaloacetate => 2-oxoglutarate (M00010)
* Citrate cycle, second carbon oxidation, 2-oxoglutarate => oxaloacetate (M00011)
* Leucine biosynthesis, 2-oxoisovalerate => 2-oxoisocaproate (M00432)
* Pyruvate oxidation, pyruvate => acetyl-CoA (M00307)
